Cardiolipin Biosynthesis CL(16:1(11Z)/18:0/18:1(11Z)/20:1(13Z)) (SMP0011884, PW012742)

Organism: Saccharomyces cerevisiae
Category: Metabolic

Description:
The biosynthesis of cardiolipin (CL) begins in the endoplasmic reticulum. Glycerone phosphate interacts with an NADPH resulting in the release of NADP and glycerol 3-phosphate. Glycerol 3-phosphate reacts with glycerol-3-phosphate O-acyltransferase resulting in the release of 1-acyl-sn-glycerol 3-phosphate (lysophosphatidic acid or LysoPA). The resulting compound reacts with an acyl-CoA via lysophosphatidate acyltransferase, resulting in the release of a phosphatidic acid (PA or 1,2-diacyl-sn-glycerol 3-phosphate). Phosphatidic acid is transported to the mitochondrial outer membrane. Once in, it gets transported into the mitochondrial inner membrane. The phosphatidic acid reacts with cytidine triphosphate through a phosphatidate cytidyltransferase resulting in the release of a CDP-diacylglycerol (CDP-DG). The resulting compound reacts with a glycerol 3-phosphate through a CDP-diacylglycerol-glycerol-3-phosphate 3-phosphatidyltransferase resulting in the release of cytidine monophosphate and phosphatidylglycerophosphate (PGP). PGP reacts with phosphatidylglycerophosphatase GEP4 resulting in the release of phosphatidylglycerol (PG). PG reacts with a CDP-DG through a cardiolipin synthase resulting in the release of CL and cytidine monophosphate. Cardiolipin remodelling begins with the removal of an acyl chain to form 1-monolysocardiolipin (1-MLCL) via the lipase Cld1p. This is followed by the enzyme Taz1p transferring an acyl chain from a phospholipid (e.g. phosphatidylcholine) to reform cardiolipin.

Proteins:
Glycerol-3-phosphate O-acyltransferase 2 (GPT2, P36148); Glycerol-3-phosphate O-acyltransferase 1 (SCT1, P32784); acyl-CoA:lyso-phospholipid acyltransferase (ALE1, Q08548); Probable 1-acyl-sn-glycerol-3-phosphate acyltransferase (SLC1, P33333); Lipase 4 (TGL4, P36165); Lysophosphatidic acid:oleoyl-CoA acyltransferase 1 (LOA1, Q06508); Lipase 5 (TGL5, Q12043); CDP-diacylglycerol--glycerol-3-phosphate 3-phosphatidyltransferase (PGS1, P25578); Phosphatidate cytidylyltransferase, mitochondrial (TAM41, P53230); Phosphatidylglycerophosphatase GEP4, mitochondrial (GEP4, P38812); Protein UPS1, mitochondrial (UPS1, Q05776); Mitochondrial distribution and morphology protein 34 (MDM34, P53083); Phosphatidate cytidylyltransferase (CDS1, P38221); Mitochondrial distribution and morphology protein 35 (MDM35, O60200); Maintenance of mitochondrial morphology protein 1 (MMM1, P41800); Mitochondrial distribution and morphology protein 10 (MDM10, P18409); Mitochondrial distribution and morphology protein 12 (MDM12, Q92328); Cardiolipin synthase (CMP-forming) (CRD1, Q07560); lipase Cldp1 (CENPK1137D_3078, N1P9W4); transacylase Taz1p (CENPK1137D_1833, N1NWI7)

Metabolites:
(2E)-Hexadecenoyl-CoA; 1-MLCL(0:0/16:0/16:0/16:0); 1-palmitoylglycerol 3-phosphate; 2-MLCL(16:0/16:0/16:0/0:0); CDP-DG(16:1(11Z)/18:0); CDP-DG(18:1(11Z)/20:1(13Z)); CL(16:1(11Z)/18:0/18:1(11Z)/20:1(13Z)); Coenzyme A; Cytidine monophosphate; Cytidine triphosphate; Glycerol 3-phosphate; Glycerone phosphate; Hydrogen Ion; NADP; NADPH; PA(16:1(11Z)/18:0); PG(16:1(11Z)/18:0); PGP(16:1(11Z)/18:0); Palmityl-CoA; Phosphate; Pyrophosphate; Water

Steps:
1. Hydrogen Ion + Glycerone phosphate + NADPH => NADP + Glycerol 3-phosphate
2. (2E)-Hexadecenoyl-CoA + Glycerol 3-phosphate => Coenzyme A + 1-palmitoylglycerol 3-phosphate; catalysed by Glycerol-3-phosphate O-acyltransferase (GPT2, SCT1)
3. Palmityl-CoA + 1-palmitoylglycerol 3-phosphate => Coenzyme A + PA(16:1(11Z)/18:0); catalysed by oleoyl-CoA: lysophosphatidate acyltransferase (LOA1, ALE1, TGL4, SLC1, TGL5)
4. Transport: PA(16:1(11Z)/18:0) [Mitochondrial Outer Membrane] => PA(16:1(11Z)/18:0) [Inner Membrane]; transporter: Ups1/Mdm35p heterodimer (UPS1, MDM35)
5. Transport: PA(16:1(11Z)/18:0) [Endoplasmic Reticulum] => PA(16:1(11Z)/18:0) [Mitochondrial Outer Membrane]; transporter: ERMES COMPLEX (MMM1, MDM12, MDM10, MDM34)
6. PA(16:1(11Z)/18:0) + Cytidine triphosphate + Hydrogen Ion => CDP-DG(16:1(11Z)/18:0) + Pyrophosphate; catalysed by Phosphatidate cytidylyltransferase (CDS1, TAM41); EC 2.7.7.41
7. CDP-DG(16:1(11Z)/18:0) + Glycerol 3-phosphate => Cytidine monophosphate + Hydrogen Ion + PGP(16:1(11Z)/18:0); catalysed by CDP-diacylglycerol--glycerol-3-phosphate 3-phosphatidyltransferase (PGS1); EC 2.7.8.5
8. Water + PGP(16:1(11Z)/18:0) => PG(16:1(11Z)/18:0) + Phosphate; catalysed by Phosphatidylglycerophosphatase GEP4, mitochondrial (GEP4); EC 3.1.3.27
9. CDP-DG(18:1(11Z)/20:1(13Z)) + PG(16:1(11Z)/18:0) => Cytidine monophosphate + Hydrogen Ion + CL(16:1(11Z)/18:0/18:1(11Z)/20:1(13Z)); catalysed by Cardiolipin synthase (CMP-forming) (CRD1); EC 2.7.8.41
10. CL(16:1(11Z)/18:0/18:1(11Z)/20:1(13Z)) => CL(16:1(11Z)/18:0/18:1(11Z)/20:1(13Z)) (the change is not specified)
11. CL(16:1(11Z)/18:0/18:1(11Z)/20:1(13Z)) => 1-MLCL(0:0/16:0/16:0/16:0); catalysed by lipase Cldp1 (CENPK1137D_3078)
12. 1-MLCL(0:0/16:0/16:0/16:0) => 2-MLCL(16:0/16:0/16:0/0:0)
13. 2-MLCL(16:0/16:0/16:0/0:0) => 2-MLCL(16:0/16:0/16:0/0:0) (the change is not specified)
14. 2-MLCL(16:0/16:0/16:0/0:0) => CL(16:1(11Z)/18:0/18:1(11Z)/20:1(13Z)); catalysed by transacylase Taz1p (CENPK1137D_1833)

References:
PMID 24184646